L-homoserine biosynthesis in Diaphorobacter nitroreducens
Subsystem of Diaphorobacter-nitroreducens (paromita98/RECONSTRUCTION-OF-GENOME-SCALE-METABOLIC-MODEL), a genome-scale metabolic model of Diaphorobacter nitroreducens. It holds 4 reactions and 3 genes.

1. ATP:L-aspartate 4-phosphotransferase (rxn00337_c0), EC 2.7.2.4
   ATP + L-Aspartate <-> ADP + 4-Phospho-L-aspartate  (cytosol)
   Genes: NZ_CP016278_1_603804_605039

2. L-Aspartate-4-semialdehyde:NADP+ oxidoreductase (phosphorylating) (rxn01643_c0), EC 1.2.1.11
   Phosphate + NADP + L-Aspartate4-semialdehyde <-> H+ + NADPH + 4-Phospho-L-aspartate  (cytosol)
   Genes: NZ_CP016278_1_189354_188239

3. L-Homoserine:NAD+ oxidoreductase (rxn01301_c0), EC 1.1.1.3
   H+ + NADH + L-Aspartate4-semialdehyde -> NAD + L-Homoserine  (cytosol)
   Genes: NZ_CP016278_1_215470_216825

4. L-Homoserine:NADP+ oxidoreductase (rxn01302_c0), EC 1.1.1.3
   H+ + NADPH + L-Aspartate4-semialdehyde -> NADP + L-Homoserine  (cytosol)
   Genes: NZ_CP016278_1_215470_216825

Genes: NZ_CP016278_1_603804_605039, NZ_CP016278_1_215470_216825, NZ_CP016278_1_189354_188239